# Cardiolipin Biosynthesis CL(16:0/18:3(9Z,12Z,15Z)/22:0/22:0) (SMP0098620, PW099643)

Organism: Drosophila melanogaster
Category: Metabolic

## Summary
Cardiolipin (CL) is an important component of the inner mitochondrial membrane where it constitutes about 20% of the total lipid composition. It is essential for the optimal function of numerous enzymes that are involved in mitochondrial energy metabolism (Wikipedia). Cardiolipin biosynthesis occurs mainly in the mitochondria, but there also exists an alternative synthesis route for CDP-diacylglycerol that takes place in the endoplasmic reticulum. This second route may supplement this pathway. All membrane-localized enzymes are coloured dark green in the image. First, dihydroxyacetone phosphate (or glycerone phosphate) from glycolysis is used by the cytosolic enzyme glycerol-3-phosphate dehydrogenase [NAD(+)] to synthesize sn-glycerol 3-phosphate. Second, the mitochondrial outer membrane enzyme glycerol-3-phosphate acyltransferase esterifies an acyl-group to the sn-1 position of sn-glycerol 3-phosphate to form 1-acyl-sn-glycerol 3-phosphate (lysophosphatidic acid or LPA). Third, the enzyme 1-acyl-sn-glycerol-3-phosphate acyltransferase converts LPA into phosphatidic acid (PA or 1,2-diacyl-sn-glycerol 3-phosphate) by esterifying an acyl-group to the sn-2 position of the glycerol backbone. PA is then transferred to the inner mitochondrial membrane to continue cardiolipin synthesis. Fourth, magnesium-dependent phosphatidate cytidylyltransferase catalyzes the conversion of PA into CDP-diacylglycerol. Fifth, CDP-diacylglycerol--glycerol-3-phosphate 3-phosphatidyltransferase synthesizes phosphatidylglycerophosphate (PGP). Sixth, phosphatidylglycerophosphatase and protein-tyrosine phosphatase dephosphorylates PGP to form phosphatidylglycerol (PG). Last, cardiolipin synthase catalyzes the synthesis of cardiolipin by transferring a phosphatidyl group from a second CDP-diacylglycerol to PG. It requires a divalent metal cation cofactor.

## Steps
1. NADH + Dihydroxyacetone phosphate + Hydrogen Ion => NAD + Glycerol 3-phosphate; enzyme: Glycerol-3-phosphate dehydrogenase [NAD(+)], cytoplasmic (Gpdh)
2. Palmityl-CoA + Glycerol 3-phosphate => Coenzyme A + LPA(16:0/0:0); enzyme: BcDNA.GH07066 (mino)
3. alpha-Linolenoyl-CoA + LPA(16:0/0:0) => Coenzyme A + PA(16:0/18:3(9Z,12Z,15Z)); enzyme: 1-acyl-sn-glycerol-3-phosphate acyltransferase (Agpat1)
4. Transport: PA(16:0/18:3(9Z,12Z,15Z)) [Mitochondrial Outer Membrane] => PA(16:0/18:3(9Z,12Z,15Z)) [Mitochondrial Inner Membrane]
5. PA(16:0/18:3(9Z,12Z,15Z)) + Cytidine triphosphate => CDP-DG(16:0/18:3(9Z,12Z,15Z)) + Pyrophosphate; enzyme: Phosphatidate cytidylyltransferase (CdsA-RA); EC 2.7.7.41
6. CDP-DG(16:0/18:3(9Z,12Z,15Z)) + Glycerol 3-phosphate => Cytidine monophosphate + PGP(16:0/18:3(9Z,12Z,15Z)); enzyme: CDP-diacylglycerol--glycerol-3-phosphate 3-phosphatidyltransferase (PL D); EC 2.7.8.5
7. Water + PGP(16:0/18:3(9Z,12Z,15Z)) => PG(16:0/18:3(9Z,12Z,15Z)) + Phosphate; enzyme: Phosphatidylglycerophosphatase and protein-tyrosine phosphatase 1 (PTPMT1)
8. PG(16:0/18:3(9Z,12Z,15Z)) + CDP-DG(22:0/22:0) => Cytidine monophosphate + CL(16:0/18:3(9Z,12Z,15Z)/22:0/22:0); enzyme: Probable cardiolipin synthase (CMP-forming) (CLS)

## Linked pathways
Glycolysis via Dihydroxyacetone phosphate

## Proteins
Phosphatidate cytidylyltransferase (CdsA-RA, B6IDT4); BcDNA.GH07066 (mino, Q9Y137); 1-acyl-sn-glycerol-3-phosphate acyltransferase (Agpat1, Q9VYJ4); Glycerol-3-phosphate dehydrogenase [NAD(+)], cytoplasmic (Gpdh, Q9VML0); CDP-diacylglycerol--glycerol-3-phosphate 3-phosphatidyltransferase (PL D, Q9VE36); Phosphatidylglycerophosphatase and protein-tyrosine phosphatase 1 (PTPMT1, Q9VCI6); Probable cardiolipin synthase (CMP-forming) (CLS, Q9VBN4)

## Metabolites
CDP-DG(16:0/18:3(9Z,12Z,15Z)); CDP-DG(22:0/22:0); CL(16:0/18:3(9Z,12Z,15Z)/22:0/22:0); Coenzyme A; Cytidine monophosphate; Cytidine triphosphate; Dihydroxyacetone phosphate; Glycerol 3-phosphate; Hydrogen Ion; LPA(16:0/0:0); NAD; NADH; PA(16:0/18:3(9Z,12Z,15Z)); PG(16:0/18:3(9Z,12Z,15Z)); PGP(16:0/18:3(9Z,12Z,15Z)); Palmityl-CoA; Phosphate; Pyrophosphate; Water; alpha-Linolenoyl-CoA